Pathway: Arginine and proline metabolism - Aneurinibacillus sp. Ricciae_BoGa-3
KEGG pathway aneu00330
Organism: Aneurinibacillus sp. Ricciae_BoGa-3 (Prokaryotes > Bacteria > Bacilli > Aneurinibacillus)
Derived from the reference map by orthology, which does not show that the pathway is active here.
Only part of this genome's gene assignments is listed here.
Class: Metabolism > Amino acid metabolism

Proline biosynthesis, glutamate => proline (module M00015, complete in this genome)
(1) L-Glutamate => L-Glutamyl 5-phosphate. ATP + L-Glutamate <=> ADP + L-Glutamyl 5-phosphate (R00239, EC 2.7.2.11). Catalysed by glutamate 5-kinase: proB (PP175_21990).
(2) L-Glutamyl 5-phosphate => L-Glutamate 5-semialdehyde. Reaction R03313.
(3) L-Glutamate 5-semialdehyde <=> (S)-1-Pyrroline-5-carboxylate. L-Glutamate 5-semialdehyde <=> (S)-1-Pyrroline-5-carboxylate + H2O (R03314). Non-enzymatic.
(4) (S)-1-Pyrroline-5-carboxylate <=> L-Proline. L-Proline + NADP+ <=> (S)-1-Pyrroline-5-carboxylate + NADPH + H+ (R01251, EC 1.5.1.2). Catalysed by pyrroline-5-carboxylate reductase: proC (PP175_08520), proC (PP175_22000).

Polyamine biosynthesis, arginine => agmatine => putrescine => spermidine (module M00133, partly present)
(1) L-Arginine => Agmatine. Reaction R00566.
(2) Agmatine => Putrescine. Agmatine + H2O <=> Putrescine + Urea (R01157, EC 3.5.3.11). Catalysed by agmatinase: speB (PP175_24405).
(3) New starting compound: S-Adenosyl-L-methionine => S-Adenosylmethioninamine. S-Adenosyl-L-methionine + H+ <=> S-Adenosylmethioninamine + CO2 (R00178, EC 4.1.1.50). Catalysed by S-adenosylmethionine decarboxylase: speD (PP175_13550), speD (PP175_17085).
(4) S-Adenosylmethioninamine + Putrescine => Spermidine. S-Adenosylmethioninamine + Putrescine <=> 5'-Methylthioadenosine + Spermidine (R01920, EC 2.5.1.16). Catalysed by spermidine synthase: speE (PP175_24410).

Further reactions
(S)-1-Pyrroline-5-carboxylate <=> L-Proline. L-Proline + NAD+ <=> (S)-1-Pyrroline-5-carboxylate + NADH + H+ (R01248, EC 1.5.1.2). Catalysed by pyrroline-5-carboxylate reductase: proC.
L-Glutamate 5-semialdehyde => L-Glutamate. L-Glutamate 5-semialdehyde + NADP+ + H2O <=> L-Glutamate + NADPH + H+ (R13148, EC 1.2.1.88). Catalysed by 1-pyrroline-5-carboxylate dehydrogenase: pruA (PP175_15080).
L-Arginine => L-Ornithine. L-Arginine + H2O <=> L-Ornithine + Urea (R00551, EC 3.5.3.1). Catalysed by arginase: rocF (PP175_01930).
4-Guanidinobutanamide => 4-Guanidinobutanoate. 4-Guanidinobutanamide + H2O <=> 4-Guanidinobutanoate + Ammonia (R03180, EC 3.5.1.4). Catalysed by amidase: PP175_06810, PP175_22730.
N-Methylhydantoin <=> N-Carbamoylsarcosine. ATP + N-Methylhydantoin + 2 H2O <=> ADP + Orthophosphate + N-Carbamoylsarcosine (R03187, EC 3.5.2.14). Catalysed by N-methylhydantoinase A: PP175_04040, PP175_18975; N-methylhydantoinase B: PP175_04045.
L-Glutamate 5-semialdehyde => L-Glutamate. L-Glutamate 5-semialdehyde + NAD+ + H2O <=> L-Glutamate + NADH + H+ (R00245, EC 1.2.1.88). Catalysed by 1-pyrroline-5-carboxylate dehydrogenase: pruA.
(S)-1-Pyrroline-5-carboxylate => L-Glutamate. (S)-1-Pyrroline-5-carboxylate + NAD+ + 2 H2O <=> L-Glutamate + NADH + H+ (R00707, EC 1.2.1.88). Catalysed by 1-pyrroline-5-carboxylate dehydrogenase: pruA.
L-1-Pyrroline-3-hydroxy-5-carboxylate => Hydroxyproline. Hydroxyproline + NAD+ <=> L-1-Pyrroline-3-hydroxy-5-carboxylate + NADH + H+ (R03291, EC 1.5.1.2). Catalysed by pyrroline-5-carboxylate reductase: proC.
L-1-Pyrroline-3-hydroxy-5-carboxylate => Hydroxyproline. Hydroxyproline + NADP+ <=> L-1-Pyrroline-3-hydroxy-5-carboxylate + NADPH + H+ (R03293, EC 1.5.1.2). Catalysed by pyrroline-5-carboxylate reductase: proC.
L-4-Hydroxyglutamate semialdehyde => L-erythro-4-Hydroxyglutamate. L-erythro-4-Hydroxyglutamate + NADH + H+ <=> L-4-Hydroxyglutamate semialdehyde + NAD+ + H2O (R05051, EC 1.2.1.88). Catalysed by 1-pyrroline-5-carboxylate dehydrogenase: pruA.
L-1-Pyrroline-3-hydroxy-5-carboxylate => L-erythro-4-Hydroxyglutamate. L-1-Pyrroline-3-hydroxy-5-carboxylate + NAD+ + 2 H2O <=> L-erythro-4-Hydroxyglutamate + NADH + H+ (R04444, EC 1.2.1.88). Catalysed by 1-pyrroline-5-carboxylate dehydrogenase: pruA.
L-1-Pyrroline-3-hydroxy-5-carboxylate => L-erythro-4-Hydroxyglutamate. L-1-Pyrroline-3-hydroxy-5-carboxylate + NADP+ + 2 H2O <=> L-erythro-4-Hydroxyglutamate + NADPH + H+ (R04445, EC 1.2.1.88). Catalysed by 1-pyrroline-5-carboxylate dehydrogenase: pruA.

Modules complete in this genome
Proline biosynthesis, glutamate => proline (M00015)
Proline metabolism (M00972)
